Lactobacillus reuteri strain KLR1001 (Tjmoutinho/Lactobacillus): Fructose and mannose metabolism
Organism: Limosilactobacillus reuteri
7 reactions and 7 genes.
The model file names no subsystems; reactions are grouped by the subsystem or pathway that their identifiers have in BiGG, VMH, KEGG or MetaCyc, so a group may be only a fragment of its pathway.

1. D-Glucitol:NAD+ 2-oxidoreductase, EC 1.1.1.124, 1.1.1.138, 1.1.1.14
   NAD + Sorbitol ⇌ NADH + H+ + D-Fructose  (cytosol)
   Genes: 1598_._292_._peg_._1787

2. ATP:D-fructose 1-phosphotransferase, EC 2.7.1.3
   ATP + D-Fructose ⇌ ADP + H+ + D-fructose-1-phosphate  (cytosol)
   Genes: 1598_._292_._peg_._265

3. ATP:D-fructose-1-phosphate 6-phosphotransferase, EC 2.7.1.56
   ATP + D-fructose-1-phosphate ⇌ ADP + H+ + D-fructose-1,6-bisphosphate  (cytosol)
   Genes: 1598_._292_._peg_._1052

4. D-Fructose 1-phosphate D-glyceraldehyde-3-phosphate-lyase, EC 4.1.2.13
   D-fructose-1-phosphate ⇌ Glycerone-phosphate + D-Glyceraldehyde  (cytosol)
   Genes: 1598_._292_._peg_._1580

5. L-Rhamnulose-1-phosphate lactaldehyde-lyase, EC 4.1.2.19
   L-Rhamnulose 1-phosphate ⇌ Glycerone-phosphate + L-Lactaldehyde  (cytosol)
   Genes: 1598_._292_._peg_._1472

6. ATP:D-glyceraldehyde 3-phosphotransferase, EC 2.7.1.28
   ATP + D-Glyceraldehyde ⇌ ADP + H+ + Glyceraldehyde3-phosphate  (cytosol)
   Genes: 1598_._292_._peg_._1767

7. D-Mannose 6-phosphate 1,6-phosphomutase, EC 5.4.2.8
   D-mannose-6-phosphate ⇌ D-Mannose1-phosphate  (cytosol)
   Genes: 1598_._292_._peg_._789